One subsystem of 148942.549 (emmamglass/PATHGENN), a genome-scale metabolic model of Streptococcus equi subsp. equi: 36 reactions and 13 genes.
The model file names no subsystems; reactions are grouped by the subsystem or pathway that their identifiers have in BiGG, VMH, KEGG or MetaCyc, so a group may be only a fragment of its pathway.
Identifiers like sez:Sez_0408 are KEGG genes, often of other species, which seem to stand in for this genome's matching genes.

1. 2enoyl-acp reductase (c4:0), EC 1.3.1.9, 2.3.1.86
   NAD + Butyryl-ACP ⇌ NADH + But-2-enoyl-[acyl-carrier protein] + 2 H+  (cytosol)
   Genes: sez:Sez_0408

2. Crotonoyl-[Acyl-Carrier-Protein] Hydratase, EC 4.2.1.58
   (R)-3-Hydroxybutanoyl-[acyl-carrier protein] ⇌ H2O + But-2-enoyl-[acyl-carrier protein]  (cytosol)
   Genes: sez:Sez_0413

3. C-acyltransferase(decarboxylating, oxoacyl- and enoyl-reducing), EC 1.3.1.9, 2.3.1.86
   Myristoyl-ACP + NAD ⇌ (2E)-Tetradecenoyl-[acp] + NADH + 2 H+  (cytosol)
   Genes: sez:Sez_0408

4. Fatty-Acid Synthase, EC 2.3.1.85, 2.3.1.86, 4.2.1.59
   HMA ⇌ H2O + (2E)-Tetradecenoyl-[acp]  (cytosol)
   Genes: sez:Sez_0413

5. Trans Dodec-2-Enoyl-[Acp] Reductase, EC 1.3.1.9, 2.3.1.86
   Dodecanoyl-ACP + NAD ⇌ (2E)-Dodecenoyl-[acp] + NADH + 2 H+  (cytosol)
   Genes: sez:Sez_0408

6. Fatty-Acid Synthase, EC 2.3.1.85, 2.3.1.86, 4.2.1.58
   D-3-Hydroxydodecanoyl-[acp] ⇌ H2O + (2E)-Dodecenoyl-[acp]  (cytosol)
   Genes: sez:Sez_0413

7. 2enoyl-acp reductase (c16:0), EC 1.3.1.9, 2.3.1.86
   hexadecanoyl-acp + NAD ⇌ (2E)-Hexadecenoyl-[acp] + NADH + H+  (cytosol)
   Genes: sez:Sez_0408

8. Fatty-Acid Synthase, EC 2.3.1.85, 2.3.1.86, 4.2.1.61
   2 H+ + R-3-hydroxypalmitoyl-acyl-carrierprotein- ⇌ H2O + (2E)-Hexadecenoyl-[acp]  (cytosol)
   Genes: sez:Sez_0413

9. Trans Oct-2-Enoyl-[Acp] Reductase, EC 1.3.1.9, 2.3.1.86
   Octanoyl-ACP + NAD ⇌ (2E)-Octenoyl-[acp] + NADH + H+  (cytosol)
   Genes: sez:Sez_0408

10. Fatty-Acid Synthase, EC 2.3.1.85, 2.3.1.86, 4.2.1.58
   (R)-3-Hydroxyoctanoyl-[acyl-carrier protein] ⇌ H2O + (2E)-Octenoyl-[acp]  (cytosol)
   Genes: sez:Sez_0413

11. 2enoyl-acp reductase (c10:0), EC 1.3.1.9, 2.3.1.86
   Decanoyl-ACP + NAD ⇌ (2E)-Decenoyl-[acp] + NADH + 2 H+  (cytosol)
   Genes: sez:Sez_0408

12. decenoyl-[acyl-carrier-protein] delta2-trans-delta3-cis-isomerase, EC 5.3.3.14
   (2E)-Decenoyl-[acp] ⇌ cis-3-Decenoyl-[acyl-carrier protein]  (cytosol)
   Genes: sequ:Q426_07275

13. Fatty-Acid Synthase, EC 2.3.1.85, 2.3.1.86, 4.2.1.58
   (R)-3-Hydroxydecanoyl-[acyl-carrier protein] ⇌ H2O + H+ + (2E)-Decenoyl-[acp]  (cytosol)
   Genes: sez:Sez_0413

14. Trans Hex-2-Enoyl-[Acp]-Reductase, EC 1.3.1.9, 2.3.1.86
   Hexanoyl-ACP + NAD ⇌ (2E)-Hexenoyl-[acp] + NADH + H+  (cytosol)
   Genes: sez:Sez_0408

15. Fatty-Acid Synthase, EC 2.3.1.85, 2.3.1.86, 4.2.1.58
   D-3-Hydroxyhexanoyl-[acp] ⇌ H2O + (2E)-Hexenoyl-[acp]  (cytosol)
   Genes: sez:Sez_0413

16. (3R)-3-Hydroxypalmitoyl-[acyl-carrier-protein]:NADP+ oxidoreductase, EC 1.1.1.100, 2.3.1.85, 2.3.1.86
   R-3-hydroxypalmitoyl-acyl-carrierprotein- + NADP + 2 H+ ⇌ 3-oxohexadecanoyl-acp + NADPH  (cytosol)
   Genes: seu:SEQ_0482 or sez:Sez_1478

17. 3-oxoacyl-[acyl-carrier-protein] synthase, EC 2.3.1.179, 2.3.1.180, 2.3.1.41
   Myristoyl-ACP + Malonyl-acyl-carrierprotein- ⇌ CO2 + 3-oxohexadecanoyl-acp + ACP  (cytosol)
   Genes: sezo:SeseC_00482

18. FabD, EC 2.3.1.39, 2.3.1.85, 2.3.1.86
   Malonyl-CoA + ACP + H+ ⇌ Malonyl-acyl-carrierprotein- + CoA  (cytosol)
   Genes: sezo:SeseC_00480

19. 3-oxo-hexanoyl-[acyl-carrier protein] synthase, EC 2.3.1.179, 2.3.1.180, 2.3.1.41
   Butyryl-ACP + Malonyl-acyl-carrierprotein- ⇌ CO2 + 3-Oxohexanoyl-[acp] + ACP  (cytosol)
   Genes: sezo:SeseC_00482

20. 3-Hydroxyhexanoyl-[Acyl-Carrier Protein] Reductase, EC 1.1.1.100, 2.3.1.85, 2.3.1.86
   D-3-Hydroxyhexanoyl-[acp] + NADP ⇌ 3-Oxohexanoyl-[acp] + NADPH  (cytosol)
   Genes: seu:SEQ_0482 or sez:Sez_1478

21. Fatty-Acyl-Acp Hydrolase (N-C8:0), EC 3.1.2.-, 3.1.2.14
   H2O + Octanoyl-ACP ⇌ octanoate + H+ + ACP  (cytosol)
   Genes: sez:Sez_1208

22. Fatty-Acyl-Acp Hydrolase (N-C10:0), EC 3.1.2.-, 3.1.2.14
   H2O + Decanoyl-ACP ⇌ Decanoate + H+ + ACP  (cytosol)
   Genes: sez:Sez_1208

23. 3.1.2.21-RXN, EC 3.1.2.14
   H2O + Dodecanoyl-ACP ⇌ ddca + H+ + ACP  (cytosol)
   Genes: sez:Sez_1208

24. 3-oxo-decanoyl-[acyl-carrier protein] synthase, EC 2.3.1.179, 2.3.1.180, 2.3.1.41
   Octanoyl-ACP + Malonyl-acyl-carrierprotein- ⇌ CO2 + 3-oxodecanoyl-acp + ACP  (cytosol)
   Genes: sezo:SeseC_00482

25. (3R)-3-Hydroxydecanoyl-[acyl-carrier-protein]:NADP+ oxidoreductase, EC 1.1.1.100, 2.3.1.85, 2.3.1.86
   (R)-3-Hydroxydecanoyl-[acyl-carrier protein] + NADP ⇌ 3-oxodecanoyl-acp + NADPH + H+  (cytosol)
   Genes: seu:SEQ_0482 or sez:Sez_1478

26. Beta-Ketoacyl-Acp Synthetase, EC 2.3.1.179, 2.3.1.180, 2.3.1.41
   Dodecanoyl-ACP + Malonyl-acyl-carrierprotein- ⇌ CO2 + 3-oxotetradecanoyl-acp + ACP  (cytosol)
   Genes: sezo:SeseC_00482

27. 3-Oxo-Meristoyl-[Acyl-Carrier Protein] Reductase, EC 1.1.1.100, 2.3.1.85, 2.3.1.86
   HMA + NADP ⇌ 3-oxotetradecanoyl-acp + NADPH  (cytosol)
   Genes: seu:SEQ_0482 or sez:Sez_1478

28. 3-oxo-octanoyl-[acyl-carrier protein] synthase, EC 2.3.1.179, 2.3.1.180, 2.3.1.41
   H+ + Hexanoyl-ACP + Malonyl-acyl-carrierprotein- ⇌ CO2 + 3-oxooctanoyl-acp + ACP  (cytosol)
   Genes: sezo:SeseC_00482

29. (3R)-3-Hydroxyoctanoyl-[acyl-carrier-protein]:NADP+ oxidoreductase, EC 1.1.1.100, 2.3.1.85, 2.3.1.86
   (R)-3-Hydroxyoctanoyl-[acyl-carrier protein] + NADP ⇌ 3-oxooctanoyl-acp + NADPH + H+  (cytosol)
   Genes: seu:SEQ_0482 or sez:Sez_1478

30. Acetoacetyl-[Acyl-Carrier Protein] Synthase, EC 2.3.1.179, 2.3.1.180, 2.3.1.41
   Acetyl-ACP + Malonyl-acyl-carrierprotein- ⇌ CO2 + Acetoacetyl-ACP + ACP  (cytosol)
   Genes: sezo:SeseC_00482

31. (3R)-3-Hydroxybutanoyl-[acyl-carrier protein]:NADP+ oxidoreductase, EC 1.1.1.100, 2.3.1.85, 2.3.1.86
   (R)-3-Hydroxybutanoyl-[acyl-carrier protein] + NADP ⇌ Acetoacetyl-ACP + NADPH  (cytosol)
   Genes: seu:SEQ_0482 or sez:Sez_1478

32. 3-oxo-dodecanoyl-[acyl-carrier protein] synthase, EC 2.3.1.179, 2.3.1.180, 2.3.1.41
   Decanoyl-ACP + Malonyl-acyl-carrierprotein- ⇌ CO2 + 3-oxododecanoyl-acp + ACP  (cytosol)
   Genes: sezo:SeseC_00482

33. 3-Oxo-Dodecanoyl-[Acyl-Carrier Protein] Reductase, EC 1.1.1.100, 2.3.1.85, 2.3.1.86
   D-3-Hydroxydodecanoyl-[acp] + NADP ⇌ 3-oxododecanoyl-acp + NADPH  (cytosol)
   Genes: seu:SEQ_0482 or sez:Sez_1478

34. 3-Oxoacyl-[Acyl-Carrier-Protein] Synthase Homolog, EC 2.3.1.-, 2.3.1.179, 2.3.1.41
   H+ + hexadecanoyl-acp + Malonyl-acyl-carrierprotein- ⇌ 3-Oxostearoyl-[acp] + CO2 + ACP  (cytosol)
   Genes: sezo:SeseC_00482

35. ACCOACr, EC 6.4.1.2
   ATP + Acetyl-CoA + H2CO3 → ADP + Phosphate + H+ + Malonyl-CoA  (cytosol)
   Genes: seq:SZO_15660 or sezo:SeseC_00486 or sez:Sez_0412 or seu:SEQ_0488

36. Acyl-Coenzyme A Ligase, EC 6.2.1.3
   Palmitate + ATP + CoA → Palmitoyl-CoA + PPi + AMP + H+  (cytosol)
   Genes: sezo:SeseC_01799

Subsystem: Fatty acid biosynthesis